A KEGG organism pathway
Organism: Clarias gariepinus (North African catfish) (Eukaryotes > Animals > Fishes > Siluriformes) (part 2 of 12)
The steps and any description are KEGG's general ones. This genome's genes are matched to them by orthology.

## Reaction sequence 6
1) beta-D-Glucose 6-phosphate <=> D-Glucono-1,5-lactone 6-phosphate. beta-D-Glucose 6-phosphate + NADP+ <=> D-Glucono-1,5-lactone 6-phosphate + NADPH + H+ (R02736, EC 1.1.1.363, 1.1.1.49). Catalysed by glucose-6-phosphate 1-dehydrogenase: g6pd (128510472); hexose-6-phosphate dehydrogenase: h6pd (128527160). Alternatively: beta-D-Glucose 6-phosphate + NAD+ <=> D-Glucono-1,5-lactone 6-phosphate + NADH + H+ (R10907, EC 1.1.1.363). Catalysed by glucose-6-phosphate 1-dehydrogenase: g6pd.
2) D-Glucono-1,5-lactone 6-phosphate <=> 6-Phospho-D-gluconate. D-Glucono-1,5-lactone 6-phosphate + H2O <=> 6-Phospho-D-gluconate (R02035, EC 3.1.1.31). Catalysed by 6-phosphogluconolactonase: pgls (128518470); hexose-6-phosphate dehydrogenase: h6pd.
3) 6-Phospho-D-gluconate <=> D-Ribulose 5-phosphate. 6-Phospho-D-gluconate + NADP+ <=> D-Ribulose 5-phosphate + CO2 + NADPH + H+ (R01528, EC 1.1.1.44). Catalysed by 6-phosphogluconate dehydrogenase: pgd (128510345). Alternatively: 6-Phospho-D-gluconate + NAD+ <=> D-Ribulose 5-phosphate + CO2 + NADH + H+ (R10221, EC 1.1.1.343). Catalysed by 6-phosphogluconate dehydrogenase: pgd.
4) D-Ribulose 5-phosphate <=> D-Xylulose 5-phosphate (R01529, EC 5.1.3.1). Catalysed by ribulose-phosphate 3-epimerase: rpe (128523664).
5) From the product of step 3: D-Ribulose 5-phosphate <=> D-Ribose 5-phosphate. D-Ribose 5-phosphate <=> D-Ribulose 5-phosphate (R01056, EC 5.3.1.6). Catalysed by ribose 5-phosphate isomerase A: rpia (128529283).
6) D-Ribose 5-phosphate + D-Xylulose 5-phosphate <=> Sedoheptulose 7-phosphate + D-Glyceraldehyde 3-phosphate. Sedoheptulose 7-phosphate + D-Glyceraldehyde 3-phosphate <=> D-Ribose 5-phosphate + D-Xylulose 5-phosphate (R01641, EC 2.2.1.1). Catalysed by transketolase: tktb (128510337), 128530576.
7) Sedoheptulose 7-phosphate + D-Glyceraldehyde 3-phosphate <=> D-Erythrose 4-phosphate + D-Fructose 6-phosphate (R08575, EC 2.2.1.2). Catalysed by transaldolase: taldo1 (128527380).
8) D-Erythrose 4-phosphate + D-Xylulose 5-phosphate <=> D-Fructose 6-phosphate + D-Glyceraldehyde 3-phosphate. D-Fructose 6-phosphate + D-Glyceraldehyde 3-phosphate <=> D-Erythrose 4-phosphate + D-Xylulose 5-phosphate (R01067, EC 2.2.1.1). Catalysed by transketolase: tktb, 128530576.
9) D-Fructose 6-phosphate <=> alpha-D-Glucose 6-phosphate. alpha-D-Glucose 6-phosphate <=> D-Fructose 6-phosphate (R13199, EC 5.3.1.9). Catalysed by glucose-6-phosphate isomerase: gpia (128510533), gpib (128527832).
10) alpha-D-Glucose 6-phosphate <=> beta-D-Glucose 6-phosphate (R02739, EC 5.3.1.9). Catalysed by glucose-6-phosphate isomerase: gpia, gpib.

## Reaction sequence 7
1) alpha-D-Glucose <=> alpha-D-Glucose 6-phosphate. ATP + alpha-D-Glucose <=> ADP + alpha-D-Glucose 6-phosphate (R01786, EC 2.7.1.1, 2.7.1.2). Catalysed by hexokinase: hk2 (128509047), hk1 (128529511), hkdc1 (128529512); glucokinase: gck (128530101). Alternatively: alpha-D-Glucose + ADP <=> alpha-D-Glucose 6-phosphate + AMP (R09085, EC 2.7.1.147). Catalysed by ADP-dependent glucokinase: adpgk (128517037), adpgk2 (128536234).
2) alpha-D-Glucose 6-phosphate <=> D-Fructose 6-phosphate. Reaction R13199 (gpia, gpib), as in step 9 of reaction sequence 6.
3) D-Fructose 6-phosphate <=> D-Fructose 1,6-bisphosphate. ATP + D-Fructose 6-phosphate <=> ADP + D-Fructose 1,6-bisphosphate (R00756, EC 2.7.1.11). Catalysed by 6-phosphofructokinase 1: pfkma (128510676), pfkpa (128520962), pfkla (128524725), pfkmb (128526110), pfklb (128542799).
4) D-Fructose 1,6-bisphosphate <=> Glycerone phosphate + D-Glyceraldehyde 3-phosphate (R01068, EC 4.1.2.13). Catalysed by fructose-bisphosphate aldolase, class I: aldocb (128507484), aldob (128532109), aldoca (128533139), aldoab (128541039).
5) Glycerone phosphate <=> D-Glyceraldehyde 3-phosphate. D-Glyceraldehyde 3-phosphate <=> Glycerone phosphate (R01015, EC 5.3.1.1). Catalysed by triosephosphate isomerase (TIM): tpi1b (128520913).
6) D-Glyceraldehyde 3-phosphate <=> 3-Phospho-D-glyceroyl phosphate. D-Glyceraldehyde 3-phosphate + Orthophosphate + NAD+ <=> 3-Phospho-D-glyceroyl phosphate + NADH + H+ (R01061, EC 1.2.1.12). Catalysed by glyceraldehyde 3-phosphate dehydrogenase (phosphorylating): gapdh (128520245); glyceraldehyde-3-phosphate dehydrogenase (phosphorylating), spermatogenic: gapdhs (128514133).
7) 3-Phospho-D-glyceroyl phosphate <=> 3-Phospho-D-glycerate. ATP + 3-Phospho-D-glycerate <=> ADP + 3-Phospho-D-glyceroyl phosphate (R01512, EC 2.7.2.3). Catalysed by phosphoglycerate kinase: pgk1 (128508004).
8) 3-Phospho-D-glycerate <=> 2-Phospho-D-glycerate. 2-Phospho-D-glycerate <=> 3-Phospho-D-glycerate (R01518, EC 5.4.2.11). Catalysed by 2,3-bisphosphoglycerate-dependent phosphoglycerate mutase: pgam1b (128506124), pgam2 (128507646), pgam1a (128528439); bisphosphoglycerate/phosphoglycerate mutase: bpgm (128531872).
9) 2-Phospho-D-glycerate <=> Phosphoenolpyruvate. 2-Phospho-D-glycerate <=> Phosphoenolpyruvate + H2O (R00658, EC 4.2.1.11). Catalysed by enolase 1/2/3: eno3 (128510005), eno1a (128510162), eno2 (128515798), 128517102, 128517161, eno1b (128526762); enolase 4: eno4 (128535987).
10) Phosphoenolpyruvate <=> Pyruvate. ATP + Pyruvate <=> ADP + Phosphoenolpyruvate (R00200, EC 2.7.1.40). Catalysed by pyruvate kinase: pkmb (128511797), pklr (128519822), pkma (128527685).

## Reaction sequence 8
1) Dolichyl phosphate D-mannose + [Protein]-L-serine <=> (Man)1 (Ser/Thr)1. Dolichyl phosphate D-mannose + [Protein]-L-serine <=> Dolichyl phosphate + G13027 (R07620, EC 2.4.1.109). Catalysed by dolichyl-phosphate-mannose-protein mannosyltransferase: pomt1 (128509439), pomt2 (128536344).
2) (Man)1 (Ser/Thr)1 <=> (GlcNAc)1 (Man)1 (Ser/Thr)1. UDP-N-acetyl-D-glucosamine + G13027 <=> UDP + G13087 (R11407, EC 2.4.1.312). Catalysed by protein O-mannose beta-1,4-N-acetylglucosaminyltransferase: pomgnt2 (128519931).
3) (GlcNAc)1 (Man)1 (Ser/Thr)1 <=> O-mannose core M3. G13087 + UDP-N-acetyl-D-galactosamine <=> O-mannose core M3 + UDP (R12292, EC 2.4.1.313). Catalysed by beta-1,3-N-acetylgalactosaminyltransferase 2: b3galnt2 (128529154).
4) O-mannose core M3 <=> Phospho-core M3. O-mannose core M3 + ATP <=> Phospho-core M3 + ADP (R12293, EC 2.7.1.183). Catalysed by glycoprotein-mannosyl O6-kinase: pomk (128528704).
5) New starting compound: CTP + D-Ribitol 5-phosphate <=> CDP-ribitol. CTP + D-Ribitol 5-phosphate <=> Diphosphate + CDP-ribitol (R02921, EC 2.7.7.40). Catalysed by D-ribitol-5-phosphate cytidylyltransferase: crppa (128533735).
6) CDP-ribitol + Phospho-core M3 <=> (GalNAc)1 (GlcNAc)1 (Man)1 (Rib-ol)1 (P)2 (Ser/Thr)1. Phospho-core M3 + CDP-ribitol <=> G13093 + CMP (R12294, EC 2.7.8.-). Catalysed by fukutin: fktn (128511804).
7) (GalNAc)1 (GlcNAc)1 (Man)1 (Rib-ol)1 (P)2 (Ser/Thr)1 <=> (GalNAc)1 (GlcNAc)1 (Man)1 (Rib-ol)2 (P)3 (Ser/Thr)1. G13093 + CDP-ribitol <=> G13094 + CMP (R12295, EC 2.7.8.-). Catalysed by fukutin-related protein: fkrp (128532742).
8) (GalNAc)1 (GlcNAc)1 (Man)1 (Rib-ol)2 (P)3 (Ser/Thr)1 <=> (GalNAc)1 (GlcNAc)1 (Man)1 (Rib-ol)2 (Xyl)1 (P)3 (Ser/Thr)1. UDP-D-xylose + G13094 <=> UDP + G13095 (R12244, EC 2.4.2.61). Catalysed by alpha-dystroglycan beta1,4-xylosyltransferase: rxylt1 (128527598).
9) (GalNAc)1 (GlcNAc)1 (Man)1 (Rib-ol)2 (Xyl)1 (P)3 (Ser/Thr)1 <=> (GalNAc)1 (GlcA)1 (GlcNAc)1 (Man)1 (Rib-ol)2 (Xyl)1 (P)3 (Ser/Thr)1. G13095 + UDP-D-glucuronate <=> G13096 + UDP (R12296, EC 2.4.1.-). Catalysed by beta-1,4-glucuronyltransferase 1: b4gat1 (128533262).
10) (GalNAc)1 (GlcA)1 (GlcNAc)1 (Man)1 (Rib-ol)2 (Xyl)1 (P)3 (Ser/Thr)1 <=> (GalNAc)1 (GlcA)1 (GlcNAc)1 (Man)1 (Rib-ol)2 (Xyl)2 (P)3 (Ser/Thr)1. G13096 + UDP-D-xylose <=> G13097 + UDP (R12297, EC 2.4.2.-). Catalysed by glycosyltransferase-like protein LARGE: large2 (128528264).
11) (GalNAc)1 (GlcA)1 (GlcNAc)1 (Man)1 (Rib-ol)2 (Xyl)2 (P)3 (Ser/Thr)1 <=> (GalNAc)1 (GlcA)2 (GlcNAc)1 (Man)1 (Rib-ol)2 (Xyl)2 (P)3 (Ser/Thr)1. G13097 + UDP-D-glucuronate <=> G13098 + UDP (R12298, EC 2.4.1.-). Catalysed by glycosyltransferase-like protein LARGE: large2.

## Reaction sequence 9 (genes listed for only part of it)
1) 5-Phospho-alpha-D-ribose 1-diphosphate + L-Glutamine <=> 5-Phosphoribosylamine. 5-Phosphoribosylamine + Diphosphate + L-Glutamate <=> L-Glutamine + 5-Phospho-alpha-D-ribose 1-diphosphate + H2O (R01072, EC 2.4.2.14). Catalysed by amidophosphoribosyltransferase: ppat (128514681).
2) 5-Phosphoribosylamine <=> 5'-Phosphoribosylglycinamide. ATP + 5-Phosphoribosylamine + Glycine <=> ADP + Orthophosphate + 5'-Phosphoribosylglycinamide (R04144, EC 6.3.4.13). Catalysed by phosphoribosylamine--glycine ligase / phosphoribosylglycinamide formyltransferase / phosphoribosylformylglycinamidine cyclo-ligase: gart (128506900).
3) 5'-Phosphoribosylglycinamide <=> 5'-Phosphoribosyl-N-formylglycinamide. 10-Formyltetrahydrofolate + 5'-Phosphoribosylglycinamide <=> Tetrahydrofolate + 5'-Phosphoribosyl-N-formylglycinamide (R04325, EC 2.1.2.2). Catalysed by phosphoribosylamine--glycine ligase / phosphoribosylglycinamide formyltransferase / phosphoribosylformylglycinamidine cyclo-ligase: gart.
4) 5'-Phosphoribosyl-N-formylglycinamide <=> 2-(Formamido)-N1-(5'-phosphoribosyl)acetamidine. ATP + 5'-Phosphoribosyl-N-formylglycinamide + L-Glutamine + H2O <=> ADP + Orthophosphate + 2-(Formamido)-N1-(5'-phosphoribosyl)acetamidine + L-Glutamate (R04463, EC 6.3.5.3). Catalysed by phosphoribosylformylglycinamidine synthase: pfas (128515358).
5) 2-(Formamido)-N1-(5'-phosphoribosyl)acetamidine <=> Aminoimidazole ribotide. ATP + 2-(Formamido)-N1-(5'-phosphoribosyl)acetamidine <=> ADP + Orthophosphate + Aminoimidazole ribotide (R04208, EC 6.3.3.1). Catalysed by phosphoribosylamine--glycine ligase / phosphoribosylglycinamide formyltransferase / phosphoribosylformylglycinamidine cyclo-ligase: gart.
6) Aminoimidazole ribotide <=> 5-Carboxyamino-1-(5-phospho-D-ribosyl)imidazole. Reaction R07404. No gene is listed for this step.
7) 5-Carboxyamino-1-(5-phospho-D-ribosyl)imidazole <=> 1-(5-Phospho-D-ribosyl)-5-amino-4-imidazolecarboxylate. Reaction R07405. No gene is listed for this step.
* Alternative to steps 6-7: Aminoimidazole ribotide <=> 1-(5-Phospho-D-ribosyl)-5-amino-4-imidazolecarboxylate. 1-(5-Phospho-D-ribosyl)-5-amino-4-imidazolecarboxylate <=> Aminoimidazole ribotide + CO2 (R04209, EC 4.1.1.21). Catalysed by phosphoribosylaminoimidazole carboxylase / phosphoribosylaminoimidazole-succinocarboxamide synthase: paics (128514679).
8) 1-(5-Phospho-D-ribosyl)-5-amino-4-imidazolecarboxylate <=> 1-(5'-Phosphoribosyl)-5-amino-4-(N-succinocarboxamide)-imidazole. ATP + 1-(5-Phospho-D-ribosyl)-5-amino-4-imidazolecarboxylate + L-Aspartate <=> ADP + Orthophosphate + 1-(5'-Phosphoribosyl)-5-amino-4-(N-succinocarboxamide)-imidazole (R04591, EC 6.3.2.6). Catalysed by phosphoribosylaminoimidazole carboxylase / phosphoribosylaminoimidazole-succinocarboxamide synthase: paics.
9) 1-(5'-Phosphoribosyl)-5-amino-4-(N-succinocarboxamide)-imidazole <=> 1-(5'-Phosphoribosyl)-5-amino-4-imidazolecarboxamide. 1-(5'-Phosphoribosyl)-5-amino-4-(N-succinocarboxamide)-imidazole <=> Fumarate + 1-(5'-Phosphoribosyl)-5-amino-4-imidazolecarboxamide (R04559, EC 4.3.2.2). Catalysed by adenylosuccinate lyase: adsl (128544055).
10) 1-(5'-Phosphoribosyl)-5-amino-4-imidazolecarboxamide <=> 1-(5'-Phosphoribosyl)-5-formamido-4-imidazolecarboxamide. 10-Formyltetrahydrofolate + 1-(5'-Phosphoribosyl)-5-amino-4-imidazolecarboxamide <=> Tetrahydrofolate + 1-(5'-Phosphoribosyl)-5-formamido-4-imidazolecarboxamide (R04560, EC 2.1.2.3). Catalysed by phosphoribosylaminoimidazolecarboxamide formyltransferase / IMP cyclohydrolase: atic (128506659).
11) 1-(5'-Phosphoribosyl)-5-formamido-4-imidazolecarboxamide <=> IMP. IMP + H2O <=> 1-(5'-Phosphoribosyl)-5-formamido-4-imidazolecarboxamide (R01127, EC 3.5.4.10). Catalysed by phosphoribosylaminoimidazolecarboxamide formyltransferase / IMP cyclohydrolase: atic.

## Reaction sequence 10
1) L-Lysine <=> N6-(L-1,3-Dicarboxypropyl)-L-lysine. N6-(L-1,3-Dicarboxypropyl)-L-lysine + NADP+ + H2O <=> L-Lysine + 2-Oxoglutarate + NADPH + H+ (R00716, EC 1.5.1.8). Catalysed by alpha-aminoadipic semialdehyde synthase: aass (128507821).
2) N6-(L-1,3-Dicarboxypropyl)-L-lysine <=> L-2-Aminoadipate 6-semialdehyde. N6-(L-1,3-Dicarboxypropyl)-L-lysine + NAD+ + H2O <=> L-Glutamate + L-2-Aminoadipate 6-semialdehyde + NADH + H+ (R02313, EC 1.5.1.9). Catalysed by alpha-aminoadipic semialdehyde synthase: aass.
3) L-2-Aminoadipate 6-semialdehyde <=> L-2-Aminoadipate. L-2-Aminoadipate 6-semialdehyde + NAD+ + H2O <=> L-2-Aminoadipate + NADH + H+ (R03102, EC 1.2.1.31). Catalysed by aldehyde dehydrogenase family 7 member A1: aldh7a1 (128545620). Alternatively: L-2-Aminoadipate 6-semialdehyde + NADP+ + H2O <=> L-2-Aminoadipate + NADPH + H+ (R03103, EC 1.2.1.31). Catalysed by aldehyde dehydrogenase family 7 member A1: aldh7a1.
4) L-2-Aminoadipate <=> 2-Oxoadipate. L-2-Aminoadipate + 2-Oxoglutarate <=> 2-Oxoadipate + L-Glutamate (R01939, EC 2.6.1.39). Catalysed by kynurenine/2-aminoadipate aminotransferase: aadat (128530707).
5) 2-Oxoadipate + Enzyme N6-(lipoyl)lysine => [Dihydrolipoyllysine-residue succinyltransferase] S-glutaryldihydrolipoyllysine. 2-Oxoadipate + Enzyme N6-(lipoyl)lysine <=> [Dihydrolipoyllysine-residue succinyltransferase] S-glutaryldihydrolipoyllysine + CO2 (R01940, EC 1.2.4.-). Catalysed by 2-oxoadipate dehydrogenase E1 component: dhtkd1 (128515725). Alternatively: 2-Oxoadipate + Thiamin diphosphate <=> 4-Carboxy-1-hydroxybutyryl-ThPP + CO2 (R13166, EC 1.2.4.-). Catalysed by 2-oxoadipate dehydrogenase E1 component: dhtkd1. Then: 4-Carboxy-1-hydroxybutyryl-ThPP + Enzyme N6-(lipoyl)lysine <=> [Dihydrolipoyllysine-residue succinyltransferase] S-glutaryldihydrolipoyllysine + Thiamin diphosphate (R13167, EC 1.2.4.-). Catalysed by 2-oxoadipate dehydrogenase E1 component: dhtkd1.
6) [Dihydrolipoyllysine-residue succinyltransferase] S-glutaryldihydrolipoyllysine => Glutaryl-CoA. Glutaryl-CoA + Enzyme N6-(dihydrolipoyl)lysine <=> CoA + [Dihydrolipoyllysine-residue succinyltransferase] S-glutaryldihydrolipoyllysine (R02571, EC 2.3.1.61). Catalysed by 2-oxoglutarate dehydrogenase E2 component (dihydrolipoamide succinyltransferase): dlst (128536020).
* Alternative to steps 5-6: 2-Oxoadipate <=> Glutaryl-CoA. 2-Oxoadipate + CoA + NAD+ <=> Glutaryl-CoA + CO2 + NADH + H+ (R01933, EC 1.2.1.-). Catalysed by dihydrolipoyl dehydrogenase: dldh (128518046); 2-oxoglutarate dehydrogenase E2 component (dihydrolipoamide succinyltransferase): dlst; 2-oxoadipate dehydrogenase E1 component: dhtkd1.
7) New starting compound: Enzyme N6-(dihydrolipoyl)lysine <=> Enzyme N6-(lipoyl)lysine. Enzyme N6-(dihydrolipoyl)lysine + NAD+ <=> Enzyme N6-(lipoyl)lysine + NADH + H+ (R07618, EC 1.8.1.4). Catalysed by dihydrolipoyl dehydrogenase: dldh.
8) From the product of step 6: Glutaryl-CoA <=> Crotonoyl-CoA. Glutaryl-CoA + Electron-transferring flavoprotein <=> Crotonoyl-CoA + Reduced electron-transferring flavoprotein + CO2 (R02488, EC 1.3.8.6). Catalysed by glutaryl-CoA dehydrogenase: gcdhb (128545105).
9) Crotonoyl-CoA <=> (S)-3-Hydroxybutanoyl-CoA. Reaction R03026 (echs1, ehhadh, hadhaa, hadhab), as in step 26 of reaction sequence 2.
10) (S)-3-Hydroxybutanoyl-CoA <=> Acetoacetyl-CoA. Reaction R01975 (hadh, ehhadh), as in step 27 of reaction sequence 2.

## Reaction sequence 11 (genes listed for only part of it)
1) L-Methionine <=> S-Adenosyl-L-methionine. Orthophosphate + Diphosphate + S-Adenosyl-L-methionine <=> ATP + L-Methionine + H2O (R00177, EC 2.5.1.6). Catalysed by S-adenosylmethionine synthetase: mat2b (128508057), mat2ab (128508944), mat1a (128528572), mat2aa (128545368), mat2al (128545440).
2) S-Adenosyl-L-methionine <=> S-Adenosylmethioninamine. S-Adenosyl-L-methionine + H+ <=> S-Adenosylmethioninamine + CO2 (R00178, EC 4.1.1.50). Catalysed by S-adenosylmethionine decarboxylase: amd1 (128508587).
3) S-Adenosylmethioninamine <=> 5'-Methylthioadenosine. S-Adenosylmethioninamine + Putrescine <=> 5'-Methylthioadenosine + Spermidine (R01920, EC 2.5.1.16). Catalysed by spermidine synthase: srm (128510035).
4) 5'-Methylthioadenosine <=> 5-Methylthio-D-ribose. Reaction R01401. No gene is listed for this step.
5) 5-Methylthio-D-ribose <=> S-Methyl-5-thio-D-ribose 1-phosphate. Reaction R04143. No gene is listed for this step.
* Alternative to steps 4-5: 5'-Methylthioadenosine <=> S-Methyl-5-thio-D-ribose 1-phosphate. 5'-Methylthioadenosine + Orthophosphate <=> Adenine + S-Methyl-5-thio-D-ribose 1-phosphate (R01402, EC 2.4.2.28). Catalysed by 5'-methylthioadenosine phosphorylase: mtap (128529345); purine-nucleoside/S-methyl-5'-thioadenosine phosphorylase / adenosine deaminase: lacc1 (128524691).
6) S-Methyl-5-thio-D-ribose 1-phosphate <=> S-Methyl-5-thio-D-ribulose 1-phosphate (R04420, EC 5.3.1.23). Catalysed by methylthioribose-1-phosphate isomerase: mri1 (128506751).
7) S-Methyl-5-thio-D-ribulose 1-phosphate <=> 2,3-Diketo-5-methylthiopentyl-1-phosphate. S-Methyl-5-thio-D-ribulose 1-phosphate <=> 2,3-Diketo-5-methylthiopentyl-1-phosphate + H2O (R07392, EC 4.2.1.109). Catalysed by methylthioribulose-1-phosphate dehydratase: apip (128519629).
8) 2,3-Diketo-5-methylthiopentyl-1-phosphate <=> 2-Hydroxy-3-keto-5-methylthiopentenyl-1-phosphate. Reaction R07393. No gene is listed for this step.
9) 2-Hydroxy-3-keto-5-methylthiopentenyl-1-phosphate <=> 1,2-Dihydroxy-5-(methylthio)pent-1-en-3-one. Reaction R07394. No gene is listed for this step.
* Alternative to steps 8-9: 2,3-Diketo-5-methylthiopentyl-1-phosphate <=> 1,2-Dihydroxy-5-(methylthio)pent-1-en-3-one. 2,3-Diketo-5-methylthiopentyl-1-phosphate + H2O <=> 1,2-Dihydroxy-5-(methylthio)pent-1-en-3-one + Orthophosphate (R07395, EC 3.1.3.77). Catalysed by enolase-phosphatase E1: enoph1 (128505617).
10) 1,2-Dihydroxy-5-(methylthio)pent-1-en-3-one <=> 4-Methylthio-2-oxobutanoic acid. 1,2-Dihydroxy-5-(methylthio)pent-1-en-3-one + Oxygen <=> 4-Methylthio-2-oxobutanoic acid + Formate (R07364, EC 1.13.11.54). Catalysed by 1,2-dihydroxy-3-keto-5-methylthiopentene dioxygenase: adi1 (128535607).
11) 4-Methylthio-2-oxobutanoic acid <=> L-Methionine. 4-Methylthio-2-oxobutanoic acid + L-Glutamate <=> L-Methionine + 2-Oxoglutarate (R07396, EC 2.6.1.5). Catalysed by tyrosine aminotransferase: tat (128527546).

## Reaction sequence 12
1) L-Leucine <=> 4-Methyl-2-oxopentanoate. L-Leucine + 2-Oxoglutarate <=> 4-Methyl-2-oxopentanoate + L-Glutamate (R01090, EC 2.6.1.42). Catalysed by branched-chain amino acid aminotransferase: bcat1 (128534635), bcat2 (128544093).
2) 4-Methyl-2-oxopentanoate + Enzyme N6-(lipoyl)lysine => [Dihydrolipoyllysine-residue (2-methylpropanoyl)transferase] S-(3-methylbutanoyl)dihydrolipoyllysine. 4-Methyl-2-oxopentanoate + Thiamin diphosphate <=> 3-Methyl-1-hydroxybutyl-ThPP + CO2 (R07601, EC 1.2.4.4). Catalysed by 2-oxoisovalerate dehydrogenase E1 component subunit alpha: bckdha (128527427); 2-oxoisovalerate dehydrogenase E1 component subunit beta: bckdhb (128520969). Then: 3-Methyl-1-hydroxybutyl-ThPP + Enzyme N6-(lipoyl)lysine <=> [Dihydrolipoyllysine-residue (2-methylpropanoyl)transferase] S-(3-methylbutanoyl)dihydrolipoyllysine + Thiamin diphosphate (R07602, EC 1.2.4.4). Catalysed by 2-oxoisovalerate dehydrogenase E1 component subunit alpha: bckdha; 2-oxoisovalerate dehydrogenase E1 component subunit beta: bckdhb.
3) [Dihydrolipoyllysine-residue (2-methylpropanoyl)transferase] S-(3-methylbutanoyl)dihydrolipoyllysine <=> 3-Methylbutanoyl-CoA + Enzyme N6-(dihydrolipoyl)lysine. 3-Methylbutanoyl-CoA + Enzyme N6-(dihydrolipoyl)lysine <=> CoA + [Dihydrolipoyllysine-residue (2-methylpropanoyl)transferase] S-(3-methylbutanoyl)dihydrolipoyllysine (R04097, EC 2.3.1.168). Catalysed by 2-oxoisovalerate dehydrogenase E2 component (dihydrolipoyl transacylase): 128527809, dbt (128543234).
4) Enzyme N6-(dihydrolipoyl)lysine <=> Enzyme N6-(lipoyl)lysine. Reaction R07618 (dldh), as in step 7 of reaction sequence 10.
5) From the product of step 3: 3-Methylbutanoyl-CoA <=> 3-Methylcrotonyl-CoA. 3-Methylbutanoyl-CoA + FAD <=> 3-Methylcrotonyl-CoA + FADH2 (R04095, EC 1.3.8.7). Catalysed by acyl-CoA dehydrogenase: acadm.
6) 3-Methylcrotonyl-CoA <=> 3-Methylglutaconyl-CoA. ATP + 3-Methylcrotonyl-CoA + HCO3- <=> ADP + Orthophosphate + 3-Methylglutaconyl-CoA (R04138, EC 6.4.1.4). Catalysed by 3-methylcrotonyl-CoA carboxylase alpha subunit: mccc1 (128543088); 3-methylcrotonyl-CoA carboxylase beta subunit: mccc2 (128509456), si:ch211-198n5.11 (128530788).
7) 3-Methylglutaconyl-CoA <=> (S)-3-Hydroxy-3-methylglutaryl-CoA. (S)-3-Hydroxy-3-methylglutaryl-CoA <=> 3-Methylglutaconyl-CoA + H2O (R02085, EC 4.2.1.18). Catalysed by methylglutaconyl-CoA hydratase: auh (128545824).
8) (S)-3-Hydroxy-3-methylglutaryl-CoA <=> Acetoacetate. (S)-3-Hydroxy-3-methylglutaryl-CoA <=> Acetyl-CoA + Acetoacetate (R01360, EC 4.1.3.4). Catalysed by hydroxymethylglutaryl-CoA lyase: hmgcl (128536278).

## Reaction sequence 13
1) Oxaloacetate <=> Phosphoenolpyruvate. GTP + Oxaloacetate <=> GDP + Phosphoenolpyruvate + CO2 (R00431, EC 4.1.1.32). Catalysed by phosphoenolpyruvate carboxykinase (GTP): pck2 (128519816). Alternatively: ITP + Oxaloacetate <=> IDP + Phosphoenolpyruvate + CO2 (R00726, EC 4.1.1.32). Catalysed by phosphoenolpyruvate carboxykinase (GTP): pck2.
2) Phosphoenolpyruvate <=> 2-Phospho-D-glycerate. Reaction R00658 (eno3, eno1a, eno2, 128517102, 128517161, eno1b, eno4), as in step 9 of reaction sequence 7.
3) 2-Phospho-D-glycerate <=> 3-Phospho-D-glycerate. Reaction R01518 (pgam1b, pgam2, pgam1a, bpgm), as in step 8 of reaction sequence 7.
4) 3-Phospho-D-glycerate <=> 3-Phospho-D-glyceroyl phosphate. Reaction R01512 (pgk1), as in step 7 of reaction sequence 7.
5) 3-Phospho-D-glyceroyl phosphate <=> D-Glyceraldehyde 3-phosphate. Reaction R01061 (gapdh, gapdhs), as in step 6 of reaction sequence 7.
6) D-Glyceraldehyde 3-phosphate <=> Glycerone phosphate. Reaction R01015 (tpi1b), as in step 5 of reaction sequence 7.
7) Glycerone phosphate + D-Glyceraldehyde 3-phosphate <=> D-Fructose 1,6-bisphosphate. Reaction R01068 (aldocb, aldob, aldoca, aldoab), as in step 4 of reaction sequence 7.
8) D-Fructose 1,6-bisphosphate <=> D-Fructose 6-phosphate. D-Fructose 1,6-bisphosphate + H2O <=> D-Fructose 6-phosphate + Orthophosphate (R00762, EC 3.1.3.11). Catalysed by fructose-1,6-bisphosphatase I: fbp1a (128508920), fbp2 (128509364), 128509845.

## Reaction sequence 14
1) AMP <=> IMP. AMP + H2O <=> IMP + Ammonia (R00181, EC 3.5.4.6). Catalysed by AMP deaminase: 128517088, ampd3b (128527567), ampd1 (128529980), ampd2b (128530700), ampd3a (128542886).
2) IMP <=> Inosine. IMP + H2O <=> Inosine + Orthophosphate (R01126, EC 3.1.3.5). Catalysed by 5'-nucleotidase: nt5c2b (128506309), nt5c1bb (128514763), nt5c1aa (128518595), nt5c2a (128528777), nt5c1ab (128535445), 128540885, nt5c2l1 (128545551); 5'-nucleotidase: nt5e (128511365).
3) From the substrate of step 1: AMP <=> Adenosine. AMP + H2O <=> Adenosine + Orthophosphate (R00183, EC 3.1.3.5). Catalysed by 5'-nucleotidase: nt5c2b, nt5c1bb, nt5c1aa, nt5c2a, nt5c1ab, 128540885, nt5c2l1; 5'-nucleotidase: nt5e.
4) Adenosine <=> Inosine. Adenosine + H2O <=> Inosine + Ammonia (R01560, EC 3.5.4.4). Catalysed by adenosine deaminase: ada (128510356); purine-nucleoside/S-methyl-5'-thioadenosine phosphorylase / adenosine deaminase: lacc1; adenosine deaminase CECR1: ada2a (128531248), ada2b (128534481).
5) Inosine <=> Hypoxanthine. Inosine + Orthophosphate <=> Hypoxanthine + alpha-D-Ribose 1-phosphate (R01863, EC 2.4.2.1). Catalysed by purine-nucleoside phosphorylase: pnp4a (128511443), 128513409, pnp4b (128520390), pnp6 (128527405), pnp5a (128529871); purine-nucleoside/S-methyl-5'-thioadenosine phosphorylase / adenosine deaminase: lacc1.
6) Hypoxanthine <=> Xanthine. Hypoxanthine + NAD+ + H2O <=> Xanthine + NADH + H+ (R01768, EC 1.17.1.4). Catalysed by xanthine dehydrogenase/oxidase: xdh (128535313). Alternatively: Hypoxanthine + Oxygen + H2O <=> Xanthine + Hydrogen peroxide (R01769, EC 1.17.3.2). Catalysed by xanthine dehydrogenase/oxidase: xdh.
7) Xanthine <=> Urate. Xanthine + NAD+ + H2O <=> Urate + NADH + H+ (R02103, EC 1.17.1.4). Catalysed by xanthine dehydrogenase/oxidase: xdh. Alternatively: Xanthine + H2O + Oxygen <=> Urate + Hydrogen peroxide (R02107, EC 1.17.3.2). Catalysed by xanthine dehydrogenase/oxidase: xdh.

## Reaction sequence 15
1) ADP <=> dADP. dADP + Thioredoxin disulfide + H2O <=> Thioredoxin + ADP (R02017, EC 1.17.4.1). Catalysed by ribonucleoside-diphosphate reductase subunit M1: rrm1 (128507532); ribonucleoside-diphosphate reductase subunit M2: 128514667, rrm2b (128518598).
2) dADP <=> dATP. ATP + dADP <=> ADP + dATP (R01137, EC 2.7.4.6). Catalysed by nucleoside-diphosphate kinase: nme6 (128514693), 128519623, nme7 (128527045), nme4 (128544099), nme3 (128544200); adenylate/nucleoside-diphosphate kinase: 128511277, ak9 (128511278).
3) New starting compound: GDP <=> dGDP. dGDP + Thioredoxin disulfide + H2O <=> GDP + Thioredoxin (R02019, EC 1.17.4.1). Catalysed by ribonucleoside-diphosphate reductase subunit M1: rrm1; ribonucleoside-diphosphate reductase subunit M2: 128514667, rrm2b.
4) dGDP <=> dGTP. ATP + dGDP <=> ADP + dGTP (R01857, EC 2.7.4.6). Catalysed by nucleoside-diphosphate kinase: nme6, 128519623, nme7, nme4, nme3; adenylate/nucleoside-diphosphate kinase: 128511277, ak9.
5) New starting compound: CDP <=> dCDP. dCDP + Thioredoxin disulfide + H2O <=> Thioredoxin + CDP (R02024, EC 1.17.4.1). Catalysed by ribonucleoside-diphosphate reductase subunit M1: rrm1; ribonucleoside-diphosphate reductase subunit M2: 128514667, rrm2b.
6) dCDP <=> dCTP. ATP + dCDP <=> ADP + dCTP (R02326, EC 2.7.4.6). Catalysed by nucleoside-diphosphate kinase: nme6, 128519623, nme7, nme4, nme3; adenylate/nucleoside-diphosphate kinase: 128511277, ak9.
7) New starting compound: UDP <=> dUDP. dUDP + Thioredoxin disulfide + H2O <=> Thioredoxin + UDP (R02018, EC 1.17.4.1). Catalysed by ribonucleoside-diphosphate reductase subunit M1: rrm1; ribonucleoside-diphosphate reductase subunit M2: 128514667, rrm2b.
8) dUDP <=> dUTP. ATP + dUDP <=> ADP + dUTP (R02331, EC 2.7.4.6). Catalysed by nucleoside-diphosphate kinase: nme6, 128519623, nme7, nme4, nme3; adenylate/nucleoside-diphosphate kinase: 128511277, ak9.

## Reaction sequence 16 (genes listed for only part of it)
1) UDP-glucose <=> UDP-glucuronate. UDP-glucose + H2O + 2 NAD+ <=> UDP-glucuronate + 2 NADH + 2 H+ (R00286, EC 1.1.1.22). Catalysed by UDPglucose 6-dehydrogenase: ugdh (128508733).
2) UDP-glucuronate <=> beta-D-Glucuronoside. UDP-glucuronate + ROH <=> UDP + beta-D-Glucuronoside (R01383, EC 2.4.1.17). Catalysed by glucuronosyltransferase: 128506483, 128512136, 128514422, 128523891, 128529927, 128530383.
3) beta-D-Glucuronoside <=> D-Glucuronate. H2O + beta-D-Glucuronoside <=> D-Glucuronate + Alcohol (R01478, EC 3.2.1.31). Catalysed by beta-glucuronidase: gusb (128512297); klotho: kl (128505774).
4) D-Glucuronate <=> L-Gulonate. L-Gulonate + NADP+ <=> D-Glucuronate + NADPH + H+ (R01481, EC 1.1.1.2). Catalysed by alcohol dehydrogenase (NADP+): akr1a1b (128527270).
5) L-Gulonate <=> 3-Dehydro-L-gulonate. L-Gulonate + NAD+ <=> 3-Dehydro-L-gulonate + NADH + H+ (R02640, EC 1.1.1.45). Catalysed by L-gulonate 3-dehydrogenase: cryl1 (128523670).
6) 3-Dehydro-L-gulonate <=> L-Xylulose. Reaction R01905. No gene is listed for this step.
7) L-Xylulose <=> Xylitol. Xylitol + NADP+ <=> L-Xylulose + NADPH + H+ (R01904, EC 1.1.1.10). Catalysed by L-xylulose reductase: dcxr (128541142).
8) Xylitol <=> D-Xylulose. Xylitol + NAD+ <=> D-Xylulose + NADH + H+ (R01896, EC 1.1.1.14). Catalysed by L-iditol 2-dehydrogenase: sord (128518837).
9) D-Xylulose <=> D-Xylulose 5-phosphate. ATP + D-Xylulose <=> ADP + D-Xylulose 5-phosphate (R01639, EC 2.7.1.17). Catalysed by xylulokinase: xylb (128519840).

## Reaction sequence 17 (genes listed for only part of it)
1) (GlcNAc)3 (Man)5 (Asn)1 <=> (GlcNAc)3 (Man)3 (Asn)1. G00013 + 2 H2O <=> G00014 + 2 alpha-D-Mannose (R05984, EC 3.2.1.114). Catalysed by alpha-mannosidase II: man2a2 (128514796).
2) (GlcNAc)3 (Man)3 (Asn)1 <=> (GlcNAc)4 (Man)3 (Asn)1. UDP-N-acetyl-D-glucosamine + G00014 <=> UDP + G00015 (R05985, EC 2.4.1.143). Catalysed by alpha-1,6-mannosyl-glycoprotein beta-1,2-N-acetylglucosaminyltransferase: mgat2 (128514668).
3) (GlcNAc)4 (Man)3 (Asn)1 <=> (GlcNAc)5 (Man)3 (Asn)1. UDP-N-acetyl-D-glucosamine + G00015 <=> UDP + G00019 (R05986, EC 2.4.1.144). Catalysed by beta-1,4-mannosyl-glycoprotein beta-1,4-N-acetylglucosaminyltransferase: mgat3a (128515969), mgat3b (128526403).
4) From the product of step 2: (GlcNAc)4 (Man)3 (Asn)1 <=> (GlcNAc)5 (Man)3 (Asn)1. UDP-N-acetyl-D-glucosamine + G00015 <=> UDP + G00020 (R05987, EC 2.4.1.145). Catalysed by alpha-1,3-mannosylglycoprotein beta-1,4-N-acetylglucosaminyltransferase A/B: mgat4a (128523887), mgat4b (128531549), zgc:154054 (128532003).
5) (GlcNAc)5 (Man)3 (Asn)1 <=> (GlcNAc)6 (Man)3 (Asn)1. UDP-N-acetyl-D-glucosamine + G00020 <=> UDP + G00021 (R05991, EC 2.4.1.155). Catalysed by alpha-1,3(6)-mannosylglycoprotein beta-1,6-N-acetyl-glucosaminyltransferase: mgat5 (128518311); mannosyl alpha-1,6-glycoprotein beta-1,6-N-acetyl-glucosaminyltransferase, isozyme B: mgat5b (128544594).
6) (GlcNAc)6 (Man)3 (Asn)1 <=> (GlcNAc)7 (Man)3 (Asn)1. UDP-N-acetyl-D-glucosamine + G00021 <=> UDP + G00022 (R05992, EC 2.4.1.201). Catalysed by alpha-1,3-mannosylglycoprotein beta-1,4-N-acetylglucosaminyltransferase C: zgc:101663 (128510672), mgat4c (128527954).
7) From the product of step 2: (GlcNAc)4 (Man)3 (Asn)1 <=> Core fucose. GDP-L-fucose + G00015 <=> GDP + Core fucose (R05988, EC 2.4.1.68). Catalysed by glycoprotein 6-alpha-L-fucosyltransferase: fut8b (128514717), fut8a (128535639).
8) Core fucose <=> (Gal)2 (GlcNAc)4 (LFuc)1 (Man)3 (Asn)1. 2 UDP-D-galactose + Core fucose <=> 2 UDP + G00017 (R05989, EC 2.4.1.38). Catalysed by beta-1,4-galactosyltransferase 1: b4galt1 (128508280), b4galt1l (128544425); beta-1,4-galactosyltransferase 2: b4galt2 (128520966); beta-1,4-galactosyltransferase 3: b4galt3 (128510168), si:dkey-199f5.8 (128516940).
9) (Gal)2 (GlcNAc)4 (LFuc)1 (Man)3 (Asn)1 <=> DS 3. Reaction R05990. No gene is listed for this step.

## Reaction sequence 18
1) Heparan sulfate <=> (GlcA)2 (GlcN)1 (GlcNAc)1 (LIdoA)1 (S)4. Heparan sulfate + H2O <=> Heparan sulfate + G13034 (R07811, EC 3.2.1.166, 3.2.1.-). Catalysed by heparanase: hpse (128508028); heparanase 2: hpse2 (128529452).
2) (GlcA)2 (GlcN)1 (GlcNAc)1 (LIdoA)1 (S)4 <=> (GlcA)2 (GlcN)1 (GlcNAc)1 (LIdoA)1 (S)3. G13034 + H2O <=> G13035 + Sulfate (R07812, EC 3.1.6.13). Catalysed by iduronate 2-sulfatase: ids (128532312).
3) (GlcA)2 (GlcN)1 (GlcNAc)1 (LIdoA)1 (S)3 <=> (GlcA)2 (GlcN)1 (GlcNAc)1 (S)3. G13035 + H2O <=> G13036 + L-Iduronic acid (R07813, EC 3.2.1.76). Catalysed by L-iduronidase: idua (128508936).
4) (GlcA)2 (GlcN)1 (GlcNAc)1 (S)3 <=> (GlcA)2 (GlcN)1 (GlcNAc)1 (S)2. G13036 + H2O <=> G13037 + Sulfate (R07814, EC 3.10.1.1). Catalysed by N-sulfoglucosamine sulfohydrolase: sgsh (128519530).
5) (GlcA)2 (GlcN)1 (GlcNAc)1 (S)2 <=> (GlcA)2 (GlcNAc)2 (S)2. Acetyl-CoA + G13037 <=> CoA + G13038 (R07815, EC 2.3.1.78). Catalysed by heparan-alpha-glucosaminide N-acetyltransferase: hgsnat (128508344), si:dkey-192p21.6 (128528497).

This pathway is Metabolic pathways - Clarias gariepinus (North African catfish).
KEGG pathway cgar01100
